# Arginine biosynthesis - Francisella tularensis subsp. holarctica F92
KEGG pathway fts00220
Organism: Francisella tularensis subsp. holarctica F92 (Prokaryotes > Bacteria > other Gammaproteobacteria > Francisella)
Genes are placed on KEGG's reference pathway by orthology. The organism may not use every step.
Only part of this genome's gene assignments is listed here.
Class: Metabolism > Amino acid metabolism

[Reactions]
  Ammonia => L-Glutamine. ATP + L-Glutamate + Ammonia <=> ADP + Orthophosphate + L-Glutamine (R00253, EC 6.3.1.2). Catalysed by glutamine synthetase: F92_10505.
  L-Glutamine => Carbamoyl phosphate. 2 ATP + L-Glutamine + HCO3- + H2O <=> 2 ADP + Orthophosphate + L-Glutamate + Carbamoyl phosphate (R00575, EC 6.3.5.5). Catalysed by carbamoyl-phosphate synthase large subunit: carB (F92_00175); carbamoyl-phosphate synthase small subunit: F92_00180.
  L-Glutamate <=> Ammonia. L-Glutamate + NADP+ + H2O <=> 2-Oxoglutarate + Ammonia + NADPH + H+ (R00248, EC 1.4.1.4). Catalysed by glutamate dehydrogenase (NADP+): F92_01455.
  L-Glutamine => Ammonia. L-Glutamine + H2O <=> L-Glutamate + Ammonia (R00256, EC 3.5.1.2, 6.3.5.5). Catalysed by glutaminase: F92_10510; carbamoyl-phosphate synthase large subunit: carB; carbamoyl-phosphate synthase small subunit: F92_00180.
  2-Oxoglutarate => L-Glutamate. L-Aspartate + 2-Oxoglutarate <=> Oxaloacetate + L-Glutamate (R00355, EC 2.6.1.1). Catalysed by aspartate aminotransferase: F92_02090.
